Nucleotide salvage pathway in Enterococcus faecalis B2255
Subsystem of AGORA2 Enterococcus faecalis B2255, a genome-scale metabolic model of Enterococcus faecalis B2255, version 2.01. It holds 4 reactions and 4 genes.

reaction | equation | compartment | EC | gene rule | PMID
Adenine Phosphoribosyltransferase | Adenine + 5-Phospho-alpha-D-ribose 1-diphosphate → AMP + Diphosphate | cytosol | 2.4.2.7, 2.4.2.8 | S9S_RS12720 | -
Guanine Phosphoribosyltransferase | Guanine + 5-Phospho-alpha-D-ribose 1-diphosphate → GMP + Diphosphate | cytosol | 2.4.2.22, 2.4.2.7, 2.4.2.8 | S9S_RS05265 | -
Hypoxanthine Phosphoribosyltransferase (Hypoxanthine) | Hypoxanthine + 5-Phospho-alpha-D-ribose 1-diphosphate → IMP + Diphosphate | cytosol | 2.4.2.8 | S9S_RS05265 | -
uracil phosphoribosyltransferase | 5-Phospho-alpha-D-ribose 1-diphosphate + uracil → Diphosphate + UMP | cytosol | 2.4.2.9 | (S9S_RS12880 or S9S_RS16425) and S9S_RS12880 | -